AGORA 1.03 Streptococcus pyogenes MGAS9429: Fructose and mannose metabolism
Organism: Streptococcus pyogenes MGAS9429
8 reactions and 9 genes.

reaction | equation | compartment | EC | gene rule | PMID
Fucokinase | ATP + L-fucose → ADP + L-Fucose 1-phosphate + H+ | cytosol | 2.7.1.52 | g.1107.peg.1550 or g.1107.peg.494 | -
Mannose-6-Phosphate Isomerase | D-Mannose 6-phosphate ⇌ D-Fructose 6-phosphate | cytosol | 5.3.1.8 | g.1107.peg.880 | -
UTP:D-Fructose-6-Phosphate 1-Phosphotransferase | D-Fructose 6-phosphate + UTP → D-Fructose 1,6-bisphosphate + H+ + UDP | cytosol | - | g.1107.peg.81 | -
xylose isomerase | D-glucose ⇌ D-Fructose | cytosol | 5.3.1.5 | g.1107.peg.61 | -
Hexokinase (D-Fructose:ATP) | ATP + D-Fructose → ADP + D-Fructose 6-phosphate + H+ | cytosol | 2.7.1.1, 2.7.1.4 | g.1107.peg.327 | -
Ketohexokinase | ATP + D-Fructose → ADP + D-Fructose 1-phosphate + H+ | cytosol | 2.7.1.3 | g.1107.peg.490 | -
D-Fructose 1-Phosphate D-Glyceraldehyde-3-Phosphate-Lyase | D-Fructose 1-phosphate ⇌ Dihydroxyacetone phosphate + D-Glyceraldehyde | cytosol | 4.1.2.13 | g.1107.peg.326 | -
Triokinase | ATP + D-Glyceraldehyde → ADP + Glyceraldehyde 3-phosphate + H+ | cytosol | 2.7.1.28 | g.1107.peg.410 | -

Genes: g.1107.peg.326, g.1107.peg.1550, g.1107.peg.494, g.1107.peg.327, g.1107.peg.490, g.1107.peg.880, g.1107.peg.410, g.1107.peg.61, g.1107.peg.81